One subsystem of blankName (SysBioChalmers/Yarrowia_Multifactor), a genome-scale metabolic model of Yarrowia lipolytica CLIB122: 6 reactions and 3 genes.

reaction | equation | compartment | EC | gene rule | PMID
8-amino-7-oxononanoate synthase | L-alanine + pimeloyl-CoA + 0.826397 prot_standard -> 4 H+_p+1 + 8-amino-7-oxononanoate + coenzyme A + carbon dioxide | cytoplasm | - | - | -
biotin synthase (reversible) | 2 H+_p+1 + biotin + 20.969 prot_Q6C903 -> dethiobiotin + polysulphur | cytoplasm | - | YALI0D15400g | -
biotin synthase | dethiobiotin + polysulphur + 0.846603 prot_Q6C903 -> 2 H+_p+1 + biotin | cytoplasm | - | YALI0D15400g | -
biotin-[acetyl-CoA-carboxylase] ligase | H+_p+1 + ATP + biotin + 4.15438e-05 prot_Q6C416 -> diphosphate + biotinyl-5'-AMP | cytoplasm | - | YALI0E30591g | -
dethiobiotin synthase (reversible) | 3 H+_p+1 + ADP + dethiobiotin + phosphate -> ATP + 7,8-diaminononanoate + carbon dioxide | cytoplasm | - | YALIUNK1 | -
dethiobiotin synthase | ATP + 7,8-diaminononanoate + carbon dioxide -> 3 H+_p+1 + ADP + dethiobiotin + phosphate | cytoplasm | - | YALIUNK1 | -

Genes: YALI0D15400g, YALI0E30591g, YALIUNK1

Subsystem: Biotin metabolism